iRR1083 (areias03/tmCOM): Nucleotide Salvage Pathway
Organism: Salmonella enterica subsp. enterica serovar Typhimurium str. LT2
78 reactions and 37 genes.
The model file names no subsystems; reactions are grouped by the subsystem or pathway that their identifiers have in BiGG, VMH, KEGG or MetaCyc, so a group may be only a fragment of its pathway.

reaction | equation | compartment | EC | gene rule | PMID
Cytidine deaminase | H + Cytidine + H2O -> Ammonium + Uridine | cytosol | 3.5.4.5 | cdd | -
Uridine kinase (GTP:Uridine) | GTP + Uridine -> H + GDP + UMP | cytosol | 2.7.1.48 | udk | -
UMP kinase | ATP + UMP <-> ADP + UDP | cytosol | 2.7.4.14, 2.7.4.22, 2.7.4.4 | pyrH or cmk | -
5'-nucleotidase (UMP) | H2O + UMP -> Phosphate + Uridine | cytosol | 3.1.3.5 | yjjG | -
Ap4A hydrolase | P1 P4 Bis 5 adenosyl tetraphosphate + H2O -> 2 H + 2 ADP | cytosol | 3.6.1.41 | apaH | -
Adenylate kinase | AMP + ATP <-> 2 ADP | cytosol | 2.7.4.3 | adk | -
Adentylate kinase (GTP) | AMP + GTP <-> GDP + ADP | cytosol | 2.7.4.10, 2.7.4.4 | adk | -
Adentylate kinase (ITP) | AMP + ITP <-> IDP + ADP | cytosol | - | adk | -
Cytidylate kinase (CMP) | ATP + CMP <-> ADP + CDP | cytosol | 2.7.4.14, 2.7.4.25 | cmk | -
Ribonucleoside-diphosphate reductase (CDP) | Reduced thioredoxin + CDP -> dCDP + Oxidized thioredoxin + H2O | cytosol | 1.17.4.1 | (nrdA and nrdB) or (nrdE and nrdF) | -
Cytidylate kinase (dCMP) | ATP + dCMP <-> dCDP + ADP | cytosol | 2.7.4.13, 2.7.4.14, 2.7.4.25 | cmk | -
Nucleoside-diphosphate kinase (ATP:dCDP) | dCDP + ATP <-> dCTP + ADP | cytosol | 2.7.4.6 | ndk | -
DCTP deaminase | H + dCTP + H2O -> dUTP + Ammonium | cytosol | 3.5.4.13 | dcd | -
DUTP diphosphatase | dUTP + H2O -> Diphosphate + H + dUMP | cytosol | 3.6.1.-, 3.6.1.23, 3.6.1.9 | dut | -
5'-nucleotidase (dUMP) | dUMP + H2O -> Deoxyuridine + Phosphate | cytosol | 3.1.3.5, 3.1.3.89 | STM2332 or yjjG | -
Deoxyuridine kinase (ATP:Deoxyuridine) | ATP + Deoxyuridine -> H + dUMP + ADP | cytosol | 2.7.1.145, 2.7.1.21 | tdk | -
Thymidylate synthase | dUMP + 5 10 Methylenetetrahydrofolate -> 7 8 Dihydrofolate + dTMP | cytosol | 2.1.1.45 | thyA | -
DTMP kinase | ATP + dTMP <-> dTDP + ADP | cytosol | 2.7.4.12, 2.7.4.13, 2.7.4.9 | tmk | -
Nucleoside-diphosphate kinase (ATP:dTDP) | dTDP + ATP <-> dTTP + ADP | cytosol | 2.7.4.6 | ndk | -
Nucleoside triphosphate pyrophosphorylase (dttp) | H2O + dTTP -> Diphosphate + H + dTMP | cytosol | 3.6.1.19, 3.6.1.9 | mazG | -
5'-nucleotidase (dTMP) | H2O + dTMP -> Thymidine + Phosphate | cytosol | 3.1.3.35, 3.1.3.5, 3.1.3.89 | STM2332 or yjjG | -
Thymidine phosphorylase | Thymidine + Phosphate <-> Thymine + 2 Deoxy D ribose 1 phosphate | cytosol | 2.4.2.2, 2.4.2.4 | deoA | -
Purine-nucleoside phosphorylase (Deoxyinosine) | Deoxyinosine + Phosphate <-> Hypoxanthine + 2 Deoxy D ribose 1 phosphate | cytosol | 2.4.2.1, 2.4.2.4 | deoD | -
Purine-nucleoside phosphorylase (Deoxyguanosine) | Deoxyguanosine + Phosphate <-> Guanine + 2 Deoxy D ribose 1 phosphate | cytosol | 2.4.2.1, 2.4.2.4 | deoD | -
Purine-nucleoside phosphorylase (Deoxyadenosine) | Phosphate + Deoxyadenosine <-> Adenine + 2 Deoxy D ribose 1 phosphate | cytosol | 2.4.2.1 | deoD | -
Deoxyuridine phosphorylase | Deoxyuridine + Phosphate <-> Uracil + 2 Deoxy D ribose 1 phosphate | cytosol | 2.4.2.1, 2.4.2.2, 2.4.2.3 | deoA | -
Uracil phosphoribosyltransferase | Uracil + 5 Phospho alpha D ribose 1 diphosphate -> Diphosphate + UMP | cytosol | 2.4.2.9 | upp | -
Purine-nucleoside phosphorylase (Adenosine) | Phosphate + Adenosine <-> Adenine + alpha D Ribose 1 phosphate | cytosol | 2.4.2.1 | deoD | -
Adenine phosphoribosyltransferase | Adenine + 5 Phospho alpha D ribose 1 diphosphate -> AMP + Diphosphate | cytosol | 2.4.2.7, 2.4.2.8 | apt | -
Purine-nucleoside phosphorylase (Inosine) | Inosine + Phosphate <-> Hypoxanthine + alpha D Ribose 1 phosphate | cytosol | 2.4.2.1, 2.4.2.15 | deoD | -
Hypoxanthine phosphoribosyltransferase (Hypoxanthine) | Hypoxanthine + 5 Phospho alpha D ribose 1 diphosphate -> Diphosphate + IMP | cytosol | 2.4.2.8 | hpt or gpt | -
Purine-nucleoside phosphorylase (Guanosine) | Guanosine + Phosphate <-> alpha D Ribose 1 phosphate + Guanine | cytosol | 2.4.2.1, 2.4.2.15 | deoD | -
Guanine phosphoribosyltransferase | Guanine + 5 Phospho alpha D ribose 1 diphosphate -> Diphosphate + GMP | cytosol | 2.4.2.22, 2.4.2.7, 2.4.2.8 | hpt or gpt | -
5'-nucleotidase (GMP) | GMP + H2O -> Guanosine + Phosphate | cytosol | 3.1.3.5 | surE | -
Guanosine kinase | ATP + Guanosine -> H + GMP + ADP | cytosol | 2.7.1.73 | gsk | -
Guanylate kinase (GMP:ATP) | ATP + GMP <-> GDP + ADP | cytosol | 2.7.4.8 | gmk | -
Thymidine kinase (ATP:thymidine) | Thymidine + ATP -> H + ADP + dTMP | cytosol | 2.7.1.145, 2.7.1.21 | tdk | -
Nucleoside-diphosphate kinase (ATP:dUDP) | ATP + dUDP <-> dUTP + ADP | cytosol | 2.7.4.6 | ndk | -
Nucleoside triphosphate pyrophosphorylase (dctp) | dCTP + H2O -> Diphosphate + H + dCMP | cytosol | 3.6.1.12, 3.6.1.65, 3.6.1.9 | mazG | -
5'-nucleotidase (dCMP) | H2O + dCMP -> Deoxycytidine + Phosphate | cytosol | 3.1.3.5, 3.1.3.89 | STM2332 | -
Deoxycytidine deaminase | H + H2O + Deoxycytidine -> Ammonium + Deoxyuridine | cytosol | 3.5.4.5 | cdd | -
Nucleoside-diphosphate kinase (ATP:CDP) | ATP + CDP <-> CTP + ADP | cytosol | 2.7.4.6 | ndk | -
Nucleoside triphosphate pyrophosphorylase (ctp) | CTP + H2O -> Diphosphate + H + CMP | cytosol | 3.6.1.65, 3.6.1.8, 3.6.1.9 | mazG | -
Ribonucleoside-triphosphate reductase (CTP) (flavodoxin) | flavodoxin reduced + CTP -> flavodoxin oxidized + dCTP + H2O | cytosol | - | nrdD | -
CMP nucleosidase | H2O + CMP -> alpha D Ribose 5 phosphate + Cytosine | cytosol | 3.2.2.10 | - | -
Cytosine deaminase | H + Cytosine + H2O -> Uracil + Ammonium | cytosol | 3.5.4.1 | STM3334 | -
Xanthine phosphoribosyltransferase | Xanthine + 5 Phospho alpha D ribose 1 diphosphate -> Diphosphate + Xanthosine 5 phosphate | cytosol | 2.4.2.22, 2.4.2.8 | gpt | -
AMP nucleosidase | AMP + H2O -> alpha D Ribose 5 phosphate + Adenine | cytosol | 3.2.2.4 | amn | -
Gp4G hydrolase | P1 P4 Bis 5 guanosyl tetraphosphate + H2O -> 2 H + 2 GDP | cytosol | - | apaH | -
Ribonucleoside-diphosphate reductase (GDP) | GDP + Reduced thioredoxin -> Oxidized thioredoxin + H2O + dGDP | cytosol | 1.17.4.1 | nrdA and nrdB | -
Deoxyguanylate kinase (dGMP:ATP) | dGMP + ATP <-> dGDP + ADP | cytosol | 2.7.4.12, 2.7.4.13, 2.7.4.8 | gmk | -
Nucleoside-diphosphate kinase (ATP:dGDP) | ATP + dGDP <-> dGTP + ADP | cytosol | 2.7.4.6 | ndk | -
Nucleoside triphosphate pyrophosphorylase (dgtp) | dGTP + H2O -> dGMP + Diphosphate + H | cytosol | 3.6.1.-, 3.6.1.19, 3.6.1.9 | mutT or mazG | -
5'-nucleotidase (dGMP) | dGMP + H2O -> Deoxyguanosine + Phosphate | cytosol | 3.1.3.5, 3.1.3.89 | STM2332 or surE | -
Ribonucleoside-diphosphate reductase (ADP) | Reduced thioredoxin + ADP -> Oxidized thioredoxin + H2O + dADP | cytosol | 1.17.4.1 | nrdA and nrdB | -
Deoxyadenylate kinase | ATP + dAMP <-> dADP + ADP | cytosol | 2.7.4.11, 2.7.4.13, 2.7.4.3 | adk | -
Nucleoside-diphosphate kinase (ATP:dADP) | ATP + dADP <-> dATP + ADP | cytosol | 2.7.4.6 | ndk | -
Nucleoside triphosphate pyrophosphorylase (datp) | dATP + H2O -> Diphosphate + H + dAMP | cytosol | 3.6.1.19, 3.6.1.9 | mazG | -
5'-nucleotidase (dAMP) | H2O + dAMP -> Phosphate + Deoxyadenosine | cytosol | 3.1.3.5, 3.1.3.89 | STM2332 | -
Deoxyadenosine deaminase | H + H2O + Deoxyadenosine -> Deoxyinosine + Ammonium | cytosol | 3.5.4.4 | add | -
Ribonucleoside-diphosphate reductase (UDP) | Reduced thioredoxin + UDP -> Oxidized thioredoxin + H2O + dUDP | cytosol | 1.17.4.1 | nrdA and nrdB | -
Nucleoside triphosphate pyrophosphorylase (gtp) | H2O + GTP -> Diphosphate + H + GMP | cytosol | 3.6.1.-, 3.6.1.8, 3.6.1.9 | mutT or mazG | -
Nucleoside triphosphate pyrophosphorylase (atp) | ATP + H2O -> AMP + Diphosphate + H | cytosol | 3.6.1.8, 3.6.1.9 | mazG | -
Adenylate cyclase | ATP -> Diphosphate + cAMP | cytosol | 4.6.1.1 | cyaA | -
Nucleoside-diphosphate kinase (ATP:UDP) | ATP + UDP <-> UTP + ADP | cytosol | 2.7.4.6 | ndk | -
Nucleoside triphosphate pyrophosphorylase (utp) | UTP + H2O -> Diphosphate + H + UMP | cytosol | 3.6.1.8, 3.6.1.9 | mazG | -
Ribonucleoside-triphosphate reductase (UTP) (flavodoxin) | UTP + flavodoxin reduced -> dUTP + flavodoxin oxidized + H2O | cytosol | - | nrdD | -
Nucleoside-diphosphate kinase (ATP:GDP) | GDP + ATP <-> GTP + ADP | cytosol | 2.7.4.6 | ndk | -
Ribonucleoside-triphosphate reductase (GTP) (flavodoxin) | flavodoxin reduced + GTP -> dGTP + flavodoxin oxidized + H2O | cytosol | - | nrdD | -
5'-nucleotidase (AMP) | AMP + H2O -> Phosphate + Adenosine | cytosol | 3.1.3.5 | surE | -
Adenosine kinase | ATP + Adenosine -> AMP + H + ADP | cytosol | 2.7.1.20, 2.7.1.74 | adk | -
Adenosine deaminase | H + H2O + Adenosine -> Ammonium + Inosine | cytosol | 3.5.4.4 | add | -
Insosine kinase | ATP + Inosine -> H + IMP + ADP | cytosol | 2.7.1.73 | gsk | -
Ribonucleoside-triphosphate reductase (ATP) (flavodoxin) | flavodoxin reduced + ATP -> dATP + flavodoxin oxidized + H2O | cytosol | - | nrdD | -
Ap5A hydrolase | P1 P5 Bis 5 adenosyl pentaphosphate + H2O -> 2 H + ATP + ADP | cytosol | 3.6.1.61 | apaH | -
Cytidine kinase (GTP) | Cytidine + GTP -> H + GDP + CMP | cytosol | 2.7.1.213, 2.7.1.48 | udk | -
Nucleoside triphosphate tripolyhydrolase | H2O + GTP -> Inorganic triphosphate + Guanosine | cytosol | - | dgt | -
ADPribose diphosphatase | ADPribose + H2O -> AMP + alpha D Ribose 5 phosphate + 2 H | cytosol | 3.6.1.13 | yqiE or yrfE | -